Pyruvate metabolism in Atopobium vaginae PB189 T1 4
Subsystem of EMBL GEMs Atopobium vaginae PB189 T1 4, a genome-scale metabolic model of Atopobium vaginae PB189 T1 4. It holds 9 reactions and 6 genes.
The model file names no subsystems; reactions are grouped by the subsystem or pathway that their identifiers have in BiGG, VMH, KEGG or MetaCyc, so a group may be only a fragment of its pathway.

1. Acetate kinase, EC 2.7.2.15
   Acetate + ATP <-> Acetyl phosphate + ADP  (cytosol)
   Genes: WP_006303511.1

2. Phosphotransacetylase, EC 2.3.1.8
   Acetyl-CoA + Phosphate <-> Acetyl phosphate + CoA  (cytosol)
   Genes: WP_006303464.1

3. Aldose reductase (acetol)
   Acetol + H+ + NADPH -> (S)-Propane-1,2-diol + NADP+  (cytosol)

4. D-lactate dehydrogenase, EC 1.1.1.28
   D-Lactate + NAD+ <-> H+ + NADH + Pyruvate  (cytosol)
   Genes: WP_006304274.1

5. Pyruvate formate lyase, EC 2.3.1.54
   CoA + Pyruvate -> Acetyl-CoA + Formate  (cytosol)
   Genes: WP_006304175.1 or (WP_006304175.1 and WP_081451254.1)

6. Acetaldehyde dehydrogenase (acetylating), EC 1.2.1.10
   Acetaldehyde + CoA + NAD+ <-> Acetyl-CoA + H+ + NADH  (cytosol)
   Genes: WP_006303608.1

7. Acetaldehyde dehydrogenase
   Acetyl-CoA + 2 H+ + 2 NADH -> CoA + Ethanol + 2 NAD+  (cytosol)
   Genes: WP_006303608.1

8. Alcohol dehydrogenase (ethanol), EC 1.1.1.71
   Ethanol + NAD+ <-> Acetaldehyde + H+ + NADH  (cytosol)
   Genes: WP_006303608.1

9. Pyruvate Oxidase (2)
   H+ + H2O + 1.5 O2 + Phosphate + Pyruvate -> Acetyl phosphate + CO2 + 2 Hydrogen peroxide  (cytosol)